Ascorbate and aldarate metabolism in Acinetobacter baumannii Canada BC1
Subsystem of AGORA2 Acinetobacter baumannii Canada BC1, a genome-scale metabolic model of Acinetobacter baumannii Canada BC1, version 2.01. It holds 5 reactions and 4 genes.

1. L-Arabinonate hydro-lyase, EC 4.2.1.25
   L-Arabinonate ⇌ 2-Dehydro-3-deoxy-L-pentonate + Water  (cytosol)
   Genes: ACINCANBC1_RS19285

2. galactarate dehydratase, EC 4.2.1.42
   D-Galactarate → 5-Dehydro-4-deoxy-D-glucarate + Water  (cytosol)
   Genes: ACINCANBC1_RS14945

3. 5-Dehydro-4-deoxy-D-glucarate hydro-lyase (decarboxylating), irreversible
   5-Dehydro-4-deoxy-D-glucarate + proton → 2,5-Dioxopentanoate + Carbon dioxide + Water  (cytosol)
   Genes: ACINCANBC1_RS14960

4. glucarate dehydratase, EC 4.2.1.40
   D-glucarate(2-) → 5-Dehydro-4-deoxy-D-glucarate + Water  (cytosol)
   Genes: ACINCANBC1_RS14955

5. D-glucarate hydro-lyase, EC 4.2.1.40
   D-glucarate(2-) → 2-Dehydro-3-deoxy-D-glucarate + Water  (cytosol)
   Genes: ACINCANBC1_RS14955

Genes: ACINCANBC1_RS19285, ACINCANBC1_RS14960, ACINCANBC1_RS14945, ACINCANBC1_RS14955